One subsystem of Clostridium thermocellum DSM1313 (TrinhLab/ctherm-gem), a genome-scale metabolic model of Acetivibrio thermocellus: 5 reactions and 19 genes.

- 2 H+_p+1 + 2 Reduced ferredoxin → 2 Oxidized ferredoxin + Hydrogen_H2 in the cytosol. hydrogen:ferredoxin oxidoreductase; (EC 1.12.7.2, 1.12.99.-), encoded by Clo1313_0571 or Clo1313_1881 or Clo1313_1791 or Clo1313_0575 or Clo1313_0574 or Clo1313_0573 or Clo1313_0572 or Clo1313_0570.
- NAD+_C21H27N7O14P2 + H+_p+1 + 2 Reduced ferredoxin ⇌ NADH_C21H29N7O14P2 + 2 Oxidized ferredoxin in the cytosol. RNF-Ferredoxin:NAD oxidoreductase (EC 1.18.1.3), encoded by Clo1313_0061 or Clo1313_0062 or Clo1313_0063 or Clo1313_0064 or Clo1313_0065 or Clo1313_0066.
- NADH_C21H29N7O14P2 + 5 H+_p+1 + 2 Reduced ferredoxin ⇌ NAD+_C21H27N7O14P2 + 2 Oxidized ferredoxin + 2 Hydrogen_H2 in the cytosol. Bifurcating Hydrogenase (EC 1.12.1.4), encoded by Clo1313_1791 or Clo1313_1792 or Clo1313_1793.
- NADH_C21H29N7O14P2 + 2 NADP+_C21H28N7O17P3 + 2 Reduced ferredoxin ⇌ NAD+_C21H27N7O14P2 + 2 NADPH_C21H30N7O17P3 + 2 Oxidized ferredoxin in the cytosol. NfnAB (EC 1.18.1.-), encoded by Clo1313_1848 or Clo1313_1849.
- NADP+_C21H28N7O17P3 + Hydrogen_H2 ⇌ NADPH_C21H30N7O17P3 + H+_p+1 in the cytosol. hydrogen:NADP+ oxidoreductase (EC 1.12.1.3), encoded by Clo1313_0554.

Genes: Clo1313_0571, Clo1313_1881, Clo1313_1791, Clo1313_0575, Clo1313_0574, Clo1313_0573, Clo1313_0572, Clo1313_0570, Clo1313_0061, Clo1313_0062, Clo1313_0063, Clo1313_0064, Clo1313_0065, Clo1313_0066, Clo1313_0554, Clo1313_1792, Clo1313_1793, Clo1313_1848, Clo1313_1849

Subsystem: Redox metabolism